Sphingolipid metabolism in Cellvibrio japonicus (strain Ueda107)
Subsystem of Path2Models BMID000000140293, a genome-scale metabolic model of Cellvibrio japonicus (strain Ueda107). It holds 5 reactions and 5 genes.
The model assigns no subsystems; reactions are grouped by the KEGG pathway of their KEGG reaction, so a group may be only a fragment of its pathway. Arrows are two-way because the pipeline did not curate directions.

reaction | equation | compartment | EC | gene rule | PMID
MNXR54757_i: Digalactosylceramide galactohydrolase | H2O + lactosyl-N-acylsphingosine ⇌ D-galactosyl-N-acylsphingosine + D-galactopyranose | intracellular | 3.2.1.22 | CJA_0246 | -
MNXR59478_i: R06099 | H2O + lactosyl-N-acylsphingosine ⇌ beta-D-glucosyl-(1<->1)-ceramide + D-galactopyranose | intracellular | 3.2.1.23 | CJA_0496 or CJA_0532 or CJA_2610 | -
MNXR14480_i: D-Glucosyl-N-acylsphingosine glucohydrolase | H2O + beta-D-glucosyl-(1<->1)-ceramide ⇌ N-acylsphingosine + D-glucopyranose | intracellular | 3.2.1.45, 3.2.1.62 | CJA_3306 | -
MNXR56950_i: UDP-glucose:N-acylsphingosine D-glucosyltransferase | H(+) + UDP + beta-D-glucosyl-(1<->1)-ceramide ⇌ N-acylsphingosine + UDP-D-glucose(2-) | intracellular | 2.4.1.80 | CJA_3306 | -
MNXR57570_i: UDP-galactose:beta-D-glucosyl-(1<->1)-ceramide beta-1,4-galactosyltransferase | H(+) + UDP + lactosyl-N-acylsphingosine ⇌ beta-D-glucosyl-(1<->1)-ceramide + UDP-alpha-D-galactose | intracellular | 2.4.1.274, 2.4.1.275 | CJA_0496 or CJA_0532 or CJA_2610 | -